161.90 (emmamglass/Bacterial_Pathogens_GENRE_Database): Glycerolipid metabolism
Organism: Treponema pallidum subsp. pallidum
3 reactions and 2 genes.
The model file names no subsystems; reactions are grouped by the subsystem or pathway that their identifiers have in BiGG, VMH, KEGG or MetaCyc, so a group may be only a fragment of its pathway.
Gene identifiers with a prefix, such as tpu:TPADAL_0361, appear to be sequence matches in KEGG and can belong to other species.

1. Acyl-Coa:1-Acyl-Sn-Glycerol-3-Phosphate 2-O-Acyltransferase (rxn06140_c), EC 2.3.1.51
   CoA + 2 H+ + 1,2-diacyl-sn-glycerol 3-phosphate ⇌ 1-Acyl-sn-glycerol 3-phosphate + Acyl-CoA  (cytosol)
   Genes: tpu:TPADAL_0361

2. acyl-CoA:sn-glycerol-3-phosphate 1-O-acyltransferase (rxn05901_c), EC 2.3.1.15
   H+ + Glycerol-3-phosphate + Acyl-CoA ⇌ CoA + 1-Acyl-sn-glycerol 3-phosphate  (cytosol)
   Genes: bbs:BbiDN127_0325

3. 1,2-Diacyl-sn-glycerol 3-phosphate phosphohydrolase (rxn06138_c), EC 3.1.3.4, 3.1.3.81
   H2O + 1,2-diacyl-sn-glycerol 3-phosphate ⇌ Phosphate + 1,2-Diacyl-sn-glycerol  (cytosol)